De Novo Triacylglycerol Biosynthesis TG(20:0/20:1(11Z)/20:4(5Z,8Z,11Z,14Z)) (SMP0076203, PW077219)

Organism: Bos taurus
Category: Metabolic

Summary
A triglyceride (TG, triacylglycerol, TAG, or triacylglyceride) is an ester derived from glycerol and three fatty acids. Triglycerides are the main constituents of body fat in humans and other animals, as well as vegetable fat. They are also present in the blood to enable the bidirectional transference of adipose fat and blood glucose from the liver, and are a major component of human skin oils (Wikipedia). De novo biosynthesis of triglycerides is also known as the phosphatidic acid pathway, and it is mainly associated with the liver and adipose tissue. All membrane-localized enzymes are coloured dark green in the image. First, dihydroxyacetone phosphate (or glycerone phosphate) from glycolysis is used by the cytosolic enzyme glycerol-3-phosphate dehydrogenase [NAD(+)] to synthesize sn-glycerol 3-phosphate. Second, the mitochondrial outer membrane enzyme glycerol-3-phosphate acyltransferase esterifies an acyl-group to the sn-1 position of sn-glycerol 3-phosphate to form 1-acyl-sn-glycerol 3-phosphate (lysophosphatidic acid or LPA). The next three steps are localized to the endoplasmic reticulum membrane. The enzyme 1-acyl-sn-glycerol-3-phosphate acyltransferase converts LPA into phosphatidic acid (1,2-diacyl-sn-glycerol 3-phosphate) by esterifying an acyl-group to the sn-2 position of the glycerol backbone. Next, magnesium-dependent phosphatidate phosphatase catalyzes the conversion of phosphatidic acid into diacylglycerol. Last, the enzyme diacylglycerol O-acyltransferase synthesizes triacylglycerol from diacylglycerol and a fatty acyl-CoA.

Steps
1. NADH + Dihydroxyacetone phosphate + Hydrogen Ion => NAD + Glycerol 3-phosphate; catalyst: Glycerol-3-phosphate dehydrogenase [NAD(+)], cytoplasmic (GPD1)
2. Eicosanoyl-CoA + Glycerol 3-phosphate => Coenzyme A + LPA(20:0/0:0); catalyst: Dihydroxyacetone phosphate acyltransferase (GNPAT)
3. Transport: LPA(20:0/0:0) [Mitochondrial Outer Membrane] => LPA(20:0/0:0) [Endoplasmic Reticulum Membrane]
4. LPA(20:0/0:0) + Gondoyl-CoA => Coenzyme A + PA(20:0/20:1(11Z)); catalyst: 1-acyl-sn-glycerol-3-phosphate acyltransferase alpha (AGPAT1)
5. PA(20:0/20:1(11Z)) + Water => DG(20:0/20:1(11Z)/0:0) + Phosphate; catalyst: Lipin 1 (LPIN1)
6. DG(20:0/20:1(11Z)/0:0) + Arachidonyl-CoA => Coenzyme A + TG(20:0/20:1(11Z)/20:4(5Z,8Z,11Z,14Z))[iso6]; catalyst: Diacylglycerol O-acyltransferase 1 (DGAT1)

Linked pathways
Glycolysis via Dihydroxyacetone phosphate

Proteins
Glycerol-3-phosphate dehydrogenase [NAD(+)], cytoplasmic (GPD1, Q5EA88); Dihydroxyacetone phosphate acyltransferase (GNPAT, A4IF87); Lipin 1 (LPIN1, E1BPE8); Diacylglycerol O-acyltransferase 1 (DGAT1, Q8MK44); 1-acyl-sn-glycerol-3-phosphate acyltransferase alpha (AGPAT1, Q95JH2)

Metabolites
Arachidonyl-CoA; Coenzyme A; DG(20:0/20:1(11Z)/0:0); Dihydroxyacetone phosphate; Eicosanoyl-CoA; Glycerol 3-phosphate; Gondoyl-CoA; Hydrogen Ion; LPA(20:0/0:0); NAD; NADH; PA(20:0/20:1(11Z)); Phosphate; TG(20:0/20:1(11Z)/20:4(5Z,8Z,11Z,14Z))[iso6]; Water